rBioNetDB (TheMEMOLab/SalmonMicrobialGenomeAtlas_SMGA): Membrane Metabolism
Organism: an organism or community that the file does not name
21 reactions.
The model file names no subsystems; reactions are grouped by the subsystem or pathway that their identifiers have in BiGG, VMH, KEGG or MetaCyc, so a group may be only a fragment of its pathway.

reaction | equation | compartment | EC | gene rule | PMID
FASm240 | 2 NADPH + 3 H+ + mmcoa_S + Methyl behenic acid <-> H2O + 2 NADP+ + CO2 + CoA + Dimethyl lignoceric acid | cytosol | - | - | -
FASm260 | 2 NADPH + 3 H+ + mmcoa_S + Dimethyl lignoceric acid -> H2O + 2 NADP+ + CO2 + CoA + Tri-methyl hexacosanoate | cytosol | - | - | -
FASm280 | 2 NADPH + 3 H+ + mmcoa_S + Tri-methyl hexacosanoate -> H2O + 2 NADP+ + CO2 + CoA + Tetra-methyl octacosanoate | cytosol | - | - | -
PPDIMAS | 2 H+ + 2 Tetra-methyl octacosanoate + Phenolphtiocerol <-> 2 H2O + Phenol phthiocerol dimycocerosate (Mtb) | cytosol | - | - | -
FASm2401 | 2 NADPH + 3 H+ + mmcoa_S + Tri-methyl lignoceric acid -> H2O + 2 NADP+ + CO2 + CoA + Penta-methyl hexacosanoate | cytosol | - | - | -
FASm2601 | 2 NADPH + 3 H+ + mmcoa_S + Penta-methyl hexacosanoate -> H2O + 2 NADP+ + CO2 + CoA + Hexa-methyl octacosanoate | cytosol | - | - | -
FASm2801 | 2 NADPH + 3 H+ + mmcoa_S + Hexa-methyl octacosanoate -> H2O + 2 NADP+ + CO2 + CoA + Hepta-methyl triacontanoic acid (C30:0, plus 7 methyl branches) | cytosol | - | - | -
FASm3001 | 2 NADPH + 3 H+ + mmcoa_S + Hepta-methyl triacontanoic acid (C30:0, plus 7 methyl branches) -> H2O + 2 NADP+ + CO2 + CoA + Octa-methyl dotriacontanoic acid (C32:0 with 7 methyl branches) | cytosol | - | - | -
FASm2602 | 2 NADPH + 3 H+ + mmcoa_S + Tri-methyl lignoceric acid -> H2O + 2 NADP+ + CO2 + CoA + Tetra-methyl hexacosanoate | cytosol | - | - | -
FASm2802 | 2 NADPH + 3 H+ + mmcoa_S + Tetra-methyl hexacosanoate -> H2O + 2 NADP+ + CO2 + CoA + Penta-methyl octacosanoate | cytosol | - | - | -
FASm300 | 2 NADPH + 3 H+ + mmcoa_S + Penta-methyl octacosanoate -> H2O + 2 NADP+ + CO2 + CoA + Hexa-methyl triacontanoic acid (C30:0, plus 6 methyl branches) | cytosol | - | - | -
FASm320 | 2 NADPH + 3 H+ + mmcoa_S + Hexa-methyl triacontanoic acid (C30:0, plus 6 methyl branches) -> H2O + 2 NADP+ + CO2 + CoA + Hepta-methyl dotriacontanoic acid (7 methyl branches) | cytosol | - | - | -
FASm340 | 2 NADPH + 3 H+ + mmcoa_S + Hepta-methyl dotriacontanoic acid (7 methyl branches) -> H2O + 2 NADP+ + CO2 + CoA + Octa-methyl tetracontatricosanoic acid (C34:0, 8 methyl-branched carbons) | cytosol | - | - | -
GGLUCT2 | 5 L Glutamyl L alanine C8H13N2O5 -> L-Alanine + 5-Oxoproline | cytosol | - | - | -
SALCS | Chorismate -> Pyruvate + Salicylate | cytosol | - | - | -
AACPS11 | ATP C10H12N5O13P3 + ACP + 4-Hydroxybenzoate -> AMP C10H12N5O7P + Diphosphate + 4-hydroxybenzoyl ACP | cytosol | - | - | -
FASPHDCA | 16 NADPH + 24 H+ + 8 Malonyl-[acyl-carrier protein] + 4-hydroxybenzoyl ACP -> 8 H2O + 16 NADP+ + 8 CO2 + 8 ACP + Phenol palmitic acid ACP | cytosol | - | - | -
FACOALPHDCA | ACP + Phenol palmitic coenzyme A <-> H+ + CoA + Phenol palmitic acid ACP | cytosol | - | - | -
PREPTHS2 | 10 NADPH + 14 H+ + 2 Malonyl CoA C24H33N7O19P3S + Phenol palmitic acid ACP + 2 mmcoa_S <-> 5 H2O + 10 NADP+ + 2 CO2 + 4 CoA + Phenolic phthiocerol precursor bound ACP | cytosol | - | - | -
PREPPACPH | H2O + Phenolic phthiocerol precursor bound ACP <-> H+ + ACP + Phenolic phthiocerol precursor | cytosol | - | - | -
PREPTTA | ACP + Phthiocerol precursor bound coenzyme A <-> CoA + Phthiocerol precursor bound ACP | cytosol | - | - | -